Path2Models BMID000000140816: Carbon fixation in photosynthetic organisms
Organism: Bifidobacterium longum subsp. longum (strain ATCC 15707 / DSM 20219 / JCM 1217 / NCTC 11818 / E194b)
15 reactions and 11 genes.
The model assigns no subsystems; reactions are grouped by the KEGG pathway of their KEGG reaction, so a group may be only a fragment of its pathway. Arrows are two-way because the pipeline did not curate directions.

- D-fructofuranose 1,6-bisphosphate(4-) <-> D-glyceraldehyde 3-phosphate + glycerone phosphate in the intracellular. D-fructose-1,6-bisphosphate D-glyceraldehyde-3-phosphate-lyase (glycerone-phosphate-forming) (EC 4.1.2.13), encoded by fbaA. KEGG R01068, R01070.
- H(+) + NADH(2-) + 3-phosphonato-D-glyceroyl phosphate(4-) <-> D-glyceraldehyde 3-phosphate + NAD(+) + phosphate in the intracellular. D-glyceraldehyde-3-phosphate:NAD+ oxidoreductase (phosphorylating) (EC 1.2.1.12, 1.2.1.13, 1.2.1.59), encoded by gap. KEGG R01061.
- glycerone phosphate <-> D-glyceraldehyde 3-phosphate in the intracellular. D-glyceraldehyde-3-phosphate aldose-ketose-isomerase (EC 5.3.1.1), encoded by tpiA. KEGG R01015.
- sedoheptulose 7-phosphate(2-) + D-glyceraldehyde 3-phosphate <-> D-xylulose 5-phosphate(2-) + D-ribose 5-phosphate in the intracellular. Sedoheptulose-7-phosphate:D-glyceraldehyde-3-phosphate glycolaldehyde transferase (EC 2.2.1.1), encoded by tkt. KEGG R01641.
- D-ribulose 5-phosphate(2-) <-> D-ribose 5-phosphate in the intracellular. D-ribose-5-phosphate aldose-ketose-isomerase (EC 5.3.1.20, 5.3.1.6), encoded by rpiA. KEGG R01056.
- D-xylulose 5-phosphate(2-) <-> D-ribulose 5-phosphate(2-) in the intracellular. D-Ribulose-5-phosphate 3-epimerase (EC 5.1.3.1), encoded by rpe. KEGG R01529.
- D-xylulose 5-phosphate(2-) + D-erythrose 4-phosphate(2-) <-> D-glyceraldehyde 3-phosphate + beta-D-fructofuranose 6-phosphate(2-) in the intracellular. D-Fructose 6-phosphate:D-glyceraldehyde-3-phosphate glycolaldehyde transferase (EC 2.2.1.1), encoded by tkt. KEGG R01067, R01830.
- H(+) + 3-phosphonato-D-glyceroyl phosphate(4-) + NADPH <-> NADP(+) + D-glyceraldehyde 3-phosphate + phosphate in the intracellular. D-glyceraldehyde-3-phosphate:NADP+ oxidoreductase (phosphorylating) (EC 1.2.1.13, 1.2.1.59), encoded by gap. KEGG R01063.
- H2O + D-erythrose 4-phosphate(2-) + acetyl phosphate(2-) <-> beta-D-fructofuranose 6-phosphate(2-) + phosphate in the intracellular. D-fructose-6-phosphate D-erythrose-4-phosphate-lyase (adding phosphate; acetyl-phosphate-forming) (EC 4.1.2.22, 4.1.2.9), encoded by BLLJ_RS03405. KEGG R00761.
- D-erythrose 4-phosphate(2-) + glycerone phosphate <-> sedoheptulose 1,7-bisphosphate(4-) in the intracellular. Sedoheptulose 1,7-bisphosphate D-glyceraldehyde-3-phosphate-lyase (EC 4.1.2.-, 4.1.2.13), encoded by fbaA. KEGG R01829.
- 3-phosphonato-D-glyceroyl phosphate(4-) + ADP <-> 3-phospho-D-glycerate + ATP in the intracellular. ATP:3-phospho-D-glycerate 1-phosphotransferase (EC 2.7.2.3), encoded by BLLJ_RS05705. KEGG R01512.
- pyruvate + L-glutamate <-> 2-oxoglutarate + L-alanine zwitterion in the intracellular. L-Alanine:2-oxoglutarate aminotransferase (EC 2.6.1.2), encoded by BLLJ_RS05680 or BLLJ_RS04260. KEGG R00258.
- oxaloacetate + L-glutamate <-> 2-oxoglutarate + L-aspartate(1-) in the intracellular. L-Aspartate:2-oxoglutarate aminotransferase (EC 2.6.1.1), encoded by BLLJ_RS04260 or BLLJ_RS05680. KEGG R00355.
- H(+) + oxaloacetate + phosphate <-> CO(2) + H2O + phosphoenolpyruvate in the intracellular. phosphate:oxaloacetate carboxy-lyase (adding phosphate;phosphoenolpyruvate-forming) (EC 4.1.1.31), encoded by BLLJ_RS00215. KEGG R00345.
- CO(2) + ADP + phosphoenolpyruvate <-> ATP + oxaloacetate in the intracellular. ATP:oxaloacetate carboxy-lyase (transphosphorylating;phosphoenolpyruvate-forming) (EC 4.1.1.49), encoded by BLLJ_RS00215. KEGG R00341.